Pathway: Carbapenem biosynthesis - Cupriavidus sp. KK10
KEGG pathway cuk00332
Organism: Cupriavidus sp. KK10 (Prokaryotes > Bacteria > Betaproteobacteria > Cupriavidus)
Genes are placed on KEGG's reference pathway by orthology. The organism may not use every step.
Class: Metabolism > Biosynthesis of other secondary metabolites

Carbapenems are broad-spectrum beta-lactam antibiotics, which are often considered as the antibiotics of last resort. A naturally occurring carbapenem, thienamycin, was first discovered in Streptomyces cattleya. This diagram shows how a simple carbapenem, carbapenem-3-carboxylate, is synthesized from malonyl-CoA and pyrroline-5-carboxylate. For structurally complex carbapenems, such as thienamycin, olivanic acid, epi-thienamycin and carbapenems of the OA-6129 group, uncertainty remains about the mechanism and timing for the inversion of the C-5 carbapenam bridgehead, the desaturation of the C-2/C-3 bond and the attachment of the C-2 and C-6 side chains.

Reactions:
  L-Glutamate => L-Glutamyl 5-phosphate. ATP + L-Glutamate <=> ADP + L-Glutamyl 5-phosphate (R00239, EC 2.7.2.11). Catalysed by glutamate 5-kinase: KB879_28550.
  L-Glutamyl 5-phosphate => L-Glutamate 5-semialdehyde. L-Glutamate 5-semialdehyde + Orthophosphate + NADP+ <=> L-Glutamyl 5-phosphate + NADPH + H+ (R03313, EC 1.2.1.41). Catalysed by glutamate-5-semialdehyde dehydrogenase: KB879_28100.
